# Cardiolipin Biosynthesis CL(a-13:0/i-18:0/a-21:0/a-17:0) (SMP0047266, PW048172)

Organism: Homo sapiens
Category: Metabolite Pathway / Disease

## Steps
1. NADH + Dihydroxyacetone phosphate + Hydrogen Ion => NAD + Glycerol 3-phosphate; catalyst: Glycerol-3-phosphate dehydrogenase [NAD(+)], cytoplasmic (GPD1)
2. Anteisotridecanoyl-CoA + Glycerol 3-phosphate => Coenzyme A + LPA(a-13:0/0:0); catalyst: Glycerol-3-phosphate acyltransferase 1, mitochondrial (GPAM)
3. Isooctadecanoyl-CoA + LPA(a-13:0/0:0) => Coenzyme A + PA(a-13:0/i-18:0); catalyst: 1-acyl-sn-glycerol-3-phosphate acyltransferase epsilon (AGPAT5)
4. Cytidine triphosphate + PA(a-13:0/i-18:0) => CDP-DG(a-13:0/i-18:0) + Pyrophosphate; catalyst: Phosphatidate cytidylyltransferase 2 (CDS2); EC 2.7.7.41
5. CDP-DG(a-13:0/i-18:0) + Glycerol 3-phosphate => Cytidine monophosphate + PGP(a-13:0/i-18:0); catalyst: CDP-diacylglycerol--glycerol-3-phosphate 3-phosphatidyltransferase, mitochondrial (PGS1); EC 2.7.8.5
6. Water + PGP(a-13:0/i-18:0) => PG(a-13:0/i-18:0) + Phosphate; catalyst: Phosphatidylglycerophosphatase and protein-tyrosine phosphatase 1 (PTPMT1)
7. CDP-DG(a-21:0/a-17:0) + PG(a-13:0/i-18:0) => Cytidine monophosphate + CL(a-13:0/i-18:0/a-21:0/a-17:0); catalyst: Cardiolipin synthase (CRLS1)

## Linked pathways
Glycolysis via Dihydroxyacetone phosphate

## Proteins
Phosphatidate cytidylyltransferase 2 (CDS2, O95674); Cardiolipin synthase (CRLS1, Q9UJA2); CDP-diacylglycerol--glycerol-3-phosphate 3-phosphatidyltransferase, mitochondrial (PGS1, Q32NB8); Glycerol-3-phosphate acyltransferase 1, mitochondrial (GPAM, Q9HCL2); Glycerol-3-phosphate dehydrogenase [NAD(+)], cytoplasmic (GPD1, P21695); Phosphatidylglycerophosphatase and protein-tyrosine phosphatase 1 (PTPMT1, Q8WUK0); 1-acyl-sn-glycerol-3-phosphate acyltransferase epsilon (AGPAT5, Q9NUQ2)

## Metabolites
Anteisotridecanoyl-CoA; CDP-DG(a-13:0/i-18:0); CDP-DG(a-21:0/a-17:0); CL(a-13:0/i-18:0/a-21:0/a-17:0); Coenzyme A; Cytidine monophosphate; Cytidine triphosphate; Dihydroxyacetone phosphate; Glycerol 3-phosphate; Hydrogen Ion; Isooctadecanoyl-CoA; LPA(a-13:0/0:0); NAD; NADH; PA(a-13:0/i-18:0); PG(a-13:0/i-18:0); PGP(a-13:0/i-18:0); Phosphate; Pyrophosphate; Water

## Summary
Cardiolipin (CL) is an important component of the inner mitochondrial membrane where it constitutes about 20% of the total lipid composition. It is essential for the optimal function of numerous enzymes that are involved in mitochondrial energy metabolism. (Wikipedia) Cardiolipin biosynthesis occurs mainly in the mitochondria, but there also exists an alternative synthesis route for CDP-diacylglycerol that takes place in the endoplasmic reticulum. This second route may supplement this pathway. All membrane-localized enzymes are coloured dark green in the image. First, dihydroxyacetone phosphate (or glycerone phosphate) from glycolysis is used by the cytosolic enzyme glycerol-3-phosphate dehydrogenase [NAD(+)] to synthesize sn-glycerol 3-phosphate. Second, the mitochondrial outer membrane enzyme glycerol-3-phosphate acyltransferase esterifies an acyl-group to the sn-1 position of sn-glycerol 3-phosphate to form 1-acyl-sn-glycerol 3-phosphate (lysophosphatidic acid or LPA). Third, the enzyme 1-acyl-sn-glycerol-3-phosphate acyltransferase converts LPA into phosphatidic acid (PA or 1,2-diacyl-sn-glycerol 3-phosphate) by esterifying an acyl-group to the sn-2 position of the glycerol backbone. PA is then transferred to the inner mitochondrial membrane to continue cardiolipin synthesis. Fourth, magnesium-dependent phosphatidate cytidylyltransferase catalyzes the conversion of PA into CDP-diacylglycerol. Fifth, CDP-diacylglycerol--glycerol-3-phosphate 3-phosphatidyltransferase synthesizes phosphatidylglycerophosphate (PGP). Sixth, phosphatidylglycerophosphatase and protein-tyrosine phosphatase dephosphorylates PGP to form phosphatidylglycerol (PG). Last, cardiolipin synthase catalyzes the synthesis of cardiolipin by transferring a phosphatidyl group from a second CDP-diacylglycerol to PG. It requires a divalent metal cation cofactor. Newly synthesized cardiolipins undergo remodeling, a process carried out by the enzyme tafazzin. A mutated tafazzin gene disrupts this post-synthetic remodeling and causes Barth syndrome (BTHS), an X-linked human disease (PMID: 16973164). BTHS patients seem to lack acyl specificity and consequently, many potential cardiolipin species can exist (PMID: 16226238).

## References
PMID 16678169, PMID 21173190, PMID 22409430, PMID 18238778, PMID 16460752, PMID 24549054, PMID 7772607, PMID 14702039, PMID 17974005